Fatty acid degradation in Saccharomyces cerevisiae
Subsystem of Lahtvee2016 - Automatically generated model for S. cerevisiae - temp36_2 (BioModels MODEL1511100026), a genome-scale metabolic model of Saccharomyces cerevisiae. It holds 3 reactions.

1. Acyl-coenzyme A oxidase, EC 1.3.3.6
   octadecanoyl-CoA + O2 → hydrogen peroxide + trans-2-C18-CoA  (cytosol)

2. Acyl-coenzyme A oxidase, EC 1.3.3.6
   palmitoyl-CoA + O2 → hydrogen peroxide + trans-2-C16-CoA  (cytosol)

3. Acyl-coenzyme A oxidase, EC 1.3.3.6
   myristoyl-CoA + O2 → hydrogen peroxide + trans-2-C14-CoA  (cytosol)